One subsystem of SRR9206026.asm1 (Gibbons-Lab/2021_microbiome_course_data), a genome-scale metabolic model of an organism or community that the file does not name: 8 reactions and 12 genes.
The model file names no subsystems; reactions are grouped by the subsystem or pathway that their identifiers have in BiGG, VMH, KEGG or MetaCyc, so a group may be only a fragment of its pathway.

1. A6PAG
   ATP + D-Galactose → ADP + D-Galactose 6-phosphate + H+  (cytosol)
   Genes: k141_24_50

2. A6PAG2
   ATP + Beta D-Galactose → ADP + D-Galactose 6-phosphate + H+  (cytosol)
   Genes: k141_24_50

3. CD6P
   CTP + D-Fructose 6-phosphate → CDP + D-Fructose 1,6-bisphosphate + H+  (cytosol)
   Genes: k141_16_119

4. D Fructose 1 phosphate D glyceraldehyde 3 phosphate lyase, EC 4.1.2.13
   D-Fructose 1-phosphate ⇌ Dihydroxyacetone phosphate + D-Glyceraldehyde  (cytosol)
   Genes: k141_94_60

5. ID6P
   D-Fructose 6-phosphate + ITP → D-Fructose 1,6-bisphosphate + H+ + IDP  (cytosol)
   Genes: k141_16_119

6. Mannose 1 phosphate guanylyltransferase, EC 2.7.7.13
   GTP + H+ + D-Mannose 1-phosphate → GDP-D-mannose + Diphosphate  (cytosol)
   Genes: k141_125_163 or k141_125_180 or k141_48_35 or k141_61_170 or k141_68_2 or k141_94_123

7. D sorbitol dehydrogenase  D fructose producing, EC 1.1.1.14, 1.1.1.15
   NAD+ + D-Sorbitol → D-Fructose + H+ + NADH  (cytosol)
   Genes: k141_126_204 or k141_12_84 or k141_45_147

8. UTP:D-fructose-6-phosphate 1-phosphotransferase EC:2.7.1.11
   D-Fructose 6-phosphate + UTP → D-Fructose 1,6-bisphosphate + H+ + UDP  (cytosol)
   Genes: k141_16_119

Genes: k141_24_50, k141_16_119, k141_94_60, k141_125_163, k141_125_180, k141_48_35, k141_61_170, k141_68_2, k141_94_123, k141_126_204, k141_12_84, k141_45_147

Subsystem: Fructose and mannose metabolism